Starch and sucrose metabolism in Gardnerella vaginalis
Subsystem of 2702.327 (emmamglass/bacterialvaginosis_interactions), a genome-scale metabolic model of Gardnerella vaginalis. It holds 12 reactions and 16 genes.
The model file names no subsystems; reactions are grouped by the subsystem or pathway that their identifiers have in BiGG, VMH, KEGG or MetaCyc, so a group may be only a fragment of its pathway.
The model names genes by KEGG entries, such as gvg:HMPREF0421_20237. These are probably homologs, not this organism's own genes.

- Amylose + Glucose-1-phosphate <=> Starch + Phosphate in the cytosol. 1,4-alpha-D-Glucan:orthophosphate alpha-D-glucosyltransferase (EC 2.4.1.1), encoded by gvg:HMPREF0421_20237 or gvh:HMPREF9231_0237 or gvh:HMPREF9231_0024 or gvg:HMPREF0421_21227 or gvh:HMPREF9231_1311 or gva:HMPREF0424_0610.
- beta-D-Glucose 1-phosphate <=> beta-D-Glucose 6-phosphate in the cytosol. beta-D-Glucose 1-phosphate 1,6-phosphomutase (EC 5.4.2.6), encoded by mbu:Mbur_1556 or aarg:Aargi30884_05980.
- Maltose + H2O <=> 2 ALPHA-D-GLUCOSE in the cytosol. maltose glucohydrolase (EC 3.2.1.20), encoded by ane:AN27039_2097 or bpsc:BBPC_1736 or gwc:GWCH70_0704 or bfr:BF1397.
- H2O + Sucrose <=> FRUCTOSE + ALPHA-D-GLUCOSE in the cytosol. R06088 (EC 3.2.1.20, 3.2.1.26, 3.2.1.48), encoded by ane:AN27039_2097 or bpsc:BBPC_1736 or gwc:GWCH70_0704 or bfr:BF1397.
- Brachiose + H2O <=> beta-D-Glucose + ALPHA-D-GLUCOSE in the cytosol. Isomaltose 6-alpha-D-glucanohydrolase (EC 3.2.1.10), encoded by gvg:HMPREF0421_20204.
- CELB + H2O <=> 2 beta-D-Glucose in the cytosol. Cellobiose Glucohydrolase (EC 3.2.1.21), encoded by noa:BKM31_32915.
- Celloheptaose + H2O <=> Cellohexaose + ALPHA-D-GLUCOSE in the cytosol. 1,4-beta-D-Glucan glucohydrolase (EC 3.2.1.74), no gene assigned.
- Cellohexaose + H2O <=> Cellopentaose + D-Glucose in the cytosol. 1,4-beta-D-Glucan glucohydrolase (EC 3.2.1.74), no gene assigned.
- D-Glucoside + H2O <=> ROH + D-Glucose in the cytosol. D-Glucoside glucohydrolase (EC 3.2.1.21), encoded by noa:BKM31_32915.
- Cellopentaose + H2O <=> D-Glucose + Cellotetraose in the cytosol. 1,4-beta-D-Glucan glucohydrolase (EC 3.2.1.74), no gene assigned.
- ATP + FRUCTOSE <=> ADP + H+ + 6-O-phosphonato-beta-D-fructofuranose in the cytosol. Hexokinase (EC 2.7.1.1, 2.7.1.4), encoded by gvh:HMPREF9231_0350.
- Maltose <=> TRHL in the cytosol. Maltose alpha-D-glucosylmutase (EC 5.4.99.16), encoded by gvh:HMPREF9231_1307.

Genes: gvg:HMPREF0421_20237, gvh:HMPREF9231_0237, gvh:HMPREF9231_0024, gvg:HMPREF0421_21227, gvh:HMPREF9231_1311, gva:HMPREF0424_0610, mbu:Mbur_1556, aarg:Aargi30884_05980, ane:AN27039_2097, bpsc:BBPC_1736, gwc:GWCH70_0704, bfr:BF1397, noa:BKM31_32915, gvh:HMPREF9231_1307, gvg:HMPREF0421_20204, gvh:HMPREF9231_0350